Path2Models BMID000000140870: Butirosin and neomycin biosynthesis
Organism: Yersinia pestis (strain D106004)
3 reactions and 3 genes.
The model assigns no subsystems; reactions are grouped by the KEGG pathway of their KEGG reaction, so a group may be only a fragment of its pathway. Arrows are two-way because the pipeline did not curate directions.

1. ATP:D-glucose 6-phosphotransferase (MNXR2720_i), EC 2.7.1.1, 2.7.1.2
   H(+) + beta-D-glucose 6-phosphate(2-) + ADP <-> ATP + D-glucopyranose  (intracellular)
   Genes: YPD4_2608
   KEGG R00299

2. FMNH2:NADP+ oxidoreductase (MNXR55424_i), EC 1.5.1.-, 1.5.1.29, 1.5.1.38, 1.5.1.39
   2 H(+) + flavin mononucleotide + NADPH <-> FMNH2 + NADP(+)  (intracellular)
   Genes: YPD4_3101 or YPD4_3317
   KEGG R05706

3. FMNH2:NAD+ oxidoreductase (MNXR55427_i), EC 1.5.1.-, 1.5.1.29, 1.5.1.39, 1.5.1.41, 1.5.1.42
   2 H(+) + NADH(2-) + flavin mononucleotide <-> FMNH2 + NAD(+)  (intracellular)
   Genes: YPD4_3317 or YPD4_3101
   KEGG R05705